L-glutamate degradation II in an organism or community that the file does not name
Subsystem of Mada85 (Talon-Jost/SynCom), a genome-scale metabolic model of an organism or community that the file does not name. It holds 8 reactions and 2 genes.

1. L-Aspartate:2-oxoglutarate aminotransferase (rxn00260_c0), EC 2.6.1.1
   2-Oxoglutarate + L-Aspartate <-> L-Glutamate + Oxaloacetate  (cytosol)
   Genes: gnl_DSMZ_unitig_0_quiver_consensus_539449_538238

2. L-Phenylalanine:2-oxoglutarate aminotransferase (rxn00493_c0), EC 2.6.1.1, 2.6.1.57, 2.6.1.27
   2-Oxoglutarate + L-Phenylalanine <-> L-Glutamate + Phenylpyruvate  (cytosol)
   Genes: gnl_DSMZ_unitig_0_quiver_consensus_539449_538238

3. L-Tyrosine:2-oxoglutarate aminotransferase (rxn00527_c0), EC 2.6.1.1
   2-Oxoglutarate + L-Tyrosine <-> L-Glutamate + p-hydroxyphenylpyruvate  (cytosol)
   Genes: gnl_DSMZ_unitig_0_quiver_consensus_539449_538238

4. L-Cysteine:2-oxoglutarate aminotransferase (rxn00647_c0), EC 2.6.1.1
   2-Oxoglutarate + L-Cysteine <-> L-Glutamate + Mercaptopyruvate  (cytosol)
   Genes: gnl_DSMZ_unitig_0_quiver_consensus_539449_538238

5. L-Cysteate:2-oxoglutarate aminotransferase (rxn01757_c0), EC 2.6.1.1
   2-Oxoglutarate + L-Cysteate <-> L-Glutamate + 3-Sulfopyruvate  (cytosol)
   Genes: gnl_DSMZ_unitig_0_quiver_consensus_539449_538238

6. 3-Sulfino-L-alanine:2-oxoglutarate aminotransferase (rxn01906_c0), EC 2.6.1.1
   2-Oxoglutarate + 3-Sulfinoalanine <-> L-Glutamate + 3-Sulfinopyruvate  (cytosol)
   Genes: gnl_DSMZ_unitig_0_quiver_consensus_539449_538238

7. L-erythro-4-Hydroxyglutamate:2-oxoglutarate aminotransferase (rxn15507_c0), EC 2.6.1.1
   2-Oxoglutarate + (2S,4R)-2-amino-4-hydroxypentanedioate <-> L-Glutamate + (2R)-2-hydroxy-4-oxopentanedioate  (cytosol)
   Genes: gnl_DSMZ_unitig_0_quiver_consensus_539449_538238

8. L-Aspartate ammonia-lyase (rxn00347_c0), EC 4.3.1.1
   L-Aspartate -> NH3 + Fumarate  (cytosol)
   Genes: gnl_DSMZ_unitig_0_quiver_consensus_3124654_3123254